AGORA2 Enterococcus faecium F9730129 1: Transport, extracellular
Organism: Enterococcus faecium F9730129 1
153 reactions and 175 genes.

- 1,2-Diacyl-sn-glycerol (dioctadecanoyl, n-C18:0) [extracellular space] -> 1,2-Diacyl-sn-glycerol (dioctadecanoyl, n-C18:0) [cytosol]. 1,2 diacylglycerol transport (extracellular to cytoplasm, n-C18:0), no gene assigned.
- 1,5-Diaminopentane [cytosol] -> 1,5-Diaminopentane [extracellular space]. 1,5-Diaminopentane (cadaverine) export, no gene assigned.
- 2-Oxobutanoate [extracellular space] + H+ [extracellular space] <-> 2-Oxobutanoate [cytosol] + H+ [cytosol]. 2-Oxobutanoate transport via proton symport, reversible, no gene assigned.
- Acetaldehyde [extracellular space] <-> Acetaldehyde [cytosol]. Acetaldehyde Reversible Transport, no gene assigned.
- N-acetyl-D-glucosamine [extracellular space] + H+ [extracellular space] -> N-acetyl-D-glucosamine [cytosol] + H+ [cytosol]. N-acetylglucosamine transport via proton symport irreversible, no gene assigned.
- N-acetyl-D-glucosamine [extracellular space] + Phosphoenolpyruvate [cytosol] -> N-acetyl-D-glucosamine 6-phosphate(2-) [cytosol] + Pyruvate [cytosol]. N-Acetyl-D-glucosamine transport via PEP:Pyr PTS (EC 2.7.1.69), encoded by unknown gene and (SMS_RS11315 or SMS_RS16330) and (SMS_RS11315 or SMS_RS16330) and SMS_RS13985.
- (R)-Acetoin [extracellular space] <-> (R)-Acetoin [cytosol]. R acetoin diffusion, no gene assigned.
- Acetate [extracellular space] <-> Acetate [cytosol]. acetate transporter, no gene assigned.
- Adenosine [extracellular space] + H+ [extracellular space] <-> Adenosine [cytosol] + H+ [cytosol]. Adenosine Transport Cnt3, no gene assigned.
- Adenosylcobalamin [extracellular space] + ATP [cytosol] + H2O [cytosol] -> Adenosylcobalamin [cytosol] + ADP [cytosol] + H+ [cytosol] + phosphate [cytosol]. Adenosylcobalamin transport via ABC system, encoded by 1157479.3.1340_58.peg.
- L-alanyl-L-aspartate [extracellular space] + ATP [cytosol] + H2O [cytosol] -> ADP [cytosol] + L-alanyl-L-aspartate [cytosol] + H+ [cytosol] + phosphate [cytosol]. L-alanyl-L-aspartate transport via ABC system, encoded by (SMS_RS12355 or SMS_RS04160) or (SMS_RS04170 or SMS_RS12345) or (SMS_RS12350 or SMS_RS04155) or (SMS_RS04175 or SMS_RS12330).
- L-alanyl-L-glutamine [extracellular space] + ATP [cytosol] + H2O [cytosol] -> ADP [cytosol] + L-alanyl-L-glutamine [cytosol] + H+ [cytosol] + phosphate [cytosol]. L-alanyl-L-glutamine transport via ABC system, encoded by (SMS_RS04160 or SMS_RS12355) or (SMS_RS04170 or SMS_RS12345) or (SMS_RS12350 or SMS_RS04155) or (SMS_RS12330 or SMS_RS04175).
- L-alanyl-L-glutamate [extracellular space] + ATP [cytosol] + H2O [cytosol] -> ADP [cytosol] + L-alanyl-L-glutamate [cytosol] + H+ [cytosol] + phosphate [cytosol]. L-alanyl-L-glutamate transport via ABC system, encoded by (SMS_RS04160 or SMS_RS12355) or (SMS_RS12345 or SMS_RS04170) or (SMS_RS12350 or SMS_RS04155) or (SMS_RS12330 or SMS_RS04175).
- L-alanylglycine [extracellular space] + ATP [cytosol] + H2O [cytosol] -> ADP [cytosol] + L-alanylglycine [cytosol] + H+ [cytosol] + phosphate [cytosol]. L-alanylglycine transport via ABC system, encoded by (SMS_RS04160 or SMS_RS12355) or (SMS_RS04170 or SMS_RS12345) or (SMS_RS12350 or SMS_RS04155) or (SMS_RS04175 or SMS_RS12330).
- L-alanyl-L-histidine [extracellular space] + ATP [cytosol] + H2O [cytosol] -> ADP [cytosol] + L-alanyl-L-histidine [cytosol] + H+ [cytosol] + phosphate [cytosol]. L-alanyl-L-histidine transport via ABC system, encoded by (SMS_RS04160 or SMS_RS12355) or (SMS_RS12345 or SMS_RS04170) or (SMS_RS04155 or SMS_RS12350) or (SMS_RS04175 or SMS_RS12330).
- L-alanyl-L-leucine [extracellular space] + ATP [cytosol] + H2O [cytosol] -> ADP [cytosol] + L-alanyl-L-leucine [cytosol] + H+ [cytosol] + phosphate [cytosol]. L-alanyl-L-leucine transport via ABC system, encoded by (SMS_RS04160 or SMS_RS12355) or (SMS_RS12345 or SMS_RS04170) or (SMS_RS04155 or SMS_RS12350) or (SMS_RS12330 or SMS_RS04175).
- L-alanine [extracellular space] <-> L-alanine [cytosol]. Transport of Alanine via Pat4, encoded by 1157479.3.177.peg or 1157479.3.299.peg or 1157479.3.2401.peg.
- L-alanyl-L-threonine [extracellular space] + ATP [cytosol] + H2O [cytosol] -> ADP [cytosol] + L-alanyl-L-threonine [cytosol] + H+ [cytosol] + phosphate [cytosol]. L-alanyl-L-threonine transport via ABC system, encoded by (SMS_RS04160 or SMS_RS12355) or (SMS_RS12345 or SMS_RS04170) or (SMS_RS04155 or SMS_RS12350) or (SMS_RS12330 or SMS_RS04175).
- Arbutin [extracellular space] + Phosphoenolpyruvate [cytosol] -> Arbutin 6-phosphate [cytosol] + Pyruvate [cytosol]. arbutin transport via PEP:Pyr PTS, encoded by unknown gene and (SMS_RS08570 or SMS_RS07510) and (SMS_RS08570 or SMS_RS07510) and (SMS_RS08570 or SMS_RS07510) and SMS_RS13985.
- L-arabinose [extracellular space] + ATP [cytosol] + H2O [cytosol] -> ADP [cytosol] + L-arabinose [cytosol] + H+ [cytosol] + phosphate [cytosol]. L-arabinose transport via ABC system (EC 3.6.3.17), encoded by ((SMS_RS10705 or SMS_RS11020) and (SMS_RS10710 or SMS_RS11015) and SMS_RS10715) or SMS_RS12405 or SMS_RS15410 or SMS_RS15405 or SMS_RS15400.
- L-arabinose [extracellular space] + H+ [extracellular space] <-> L-arabinose [cytosol] + H+ [cytosol]. L-arabinose transport via proton symport, encoded by SMS_RS12040.
- L-arginine [extracellular space] + H+ [extracellular space] -> L-arginine [cytosol] + H+ [cytosol]. L arginine transport in via proton symport, no gene assigned.
- L-arginine [extracellular space] + Ornithine [cytosol] <-> L-arginine [cytosol] + Ornithine [extracellular space]. Y+Lat2 Utilized Transport, encoded by 1157479.3.1655.peg or 1157479.3.2391.peg or 1157479.3.2469.peg.
- Arsenobetaine [extracellular space] + ATP [cytosol] + H2O [cytosol] -> ADP [cytosol] + Arsenobetaine [cytosol] + H+ [cytosol] + phosphate [cytosol]. arsenobetaine transport in via ABC system, encoded by SMS_RS11840 and SMS_RS11835 and SMS_RS11840.
- ATP [cytosol] + Biotin [extracellular space] + H2O [cytosol] -> ADP [cytosol] + Biotin [cytosol] + H+ [cytosol] + phosphate [cytosol]. Biotin transport via ABC system, encoded by 1157479.3.155_16.peg.
- calcium(2+) [extracellular space] + H+ [cytosol] -> calcium(2+) [cytosol] + H+ [extracellular space]. Calcium transport via proton antiport, irreversible, no gene assigned.
- ATP [cytosol] + Cadmium [cytosol] + H2O [cytosol] -> ADP [cytosol] + Cadmium [extracellular space] + H+ [cytosol] + phosphate [cytosol]. cadmium transport out via ABC system (EC 3.6.3.3, 3.6.3.46), encoded by SMS_RS14125 or SMS_RS15255 or SMS_RS07160 or SMS_RS07190 or SMS_RS07165.
- Cadmium [cytosol] + H+ [extracellular space] + potassium [extracellular space] <-> Cadmium [extracellular space] + H+ [cytosol] + potassium [cytosol]. cadmium transport out via antiport, reversible, encoded by SMS_RS13880.
- potassium [extracellular space] <-> potassium [cytosol]. potassium transport via uniport reversible (facilitated diffusion), no gene assigned.
- H+ [extracellular space] + potassium [cytosol] -> H+ [cytosol] + potassium [extracellular space]. potassium proton antiporter irreversible, encoded by (SMS_RS07950 or SMS_RS12185) or SMS_RS13860.
- H+ [extracellular space] + potassium [extracellular space] + Zinc [cytosol] <-> H+ [cytosol] + potassium [cytosol] + Zinc [extracellular space]. Zinc transport out via antiport, encoded by SMS_RS13880.
- ATP [cytosol] + H2O [cytosol] + Zinc [extracellular space] -> ADP [cytosol] + H+ [cytosol] + phosphate [cytosol] + Zinc [cytosol]. zinc transport via ABC system (EC 3.6.3.5), encoded by SMS_RS09940 and SMS_RS09950 and SMS_RS09945.
- cellobiose [extracellular space] + Phosphoenolpyruvate [cytosol] -> 6-Phospho-beta-D-glucosyl-(1,4)-D-glucose [cytosol] + Pyruvate [cytosol]. cellobiose transport via PEPPyr PTS, encoded by ((SMS_RS10670 or SMS_RS04950 or SMS_RS13330 or SMS_RS16675) and (SMS_RS16190 or SMS_RS10680 or SMS_RS16305 or SMS_RS16540 or SMS_RS11930 or SMS_RS04930 or SMS_RS04955 or SMS_RS04935)) or (SMS_RS13325 or SMS_RS10660 or SMS_RS07695 or SMS_RS04945 or SMS_RS16690).
- ATP [cytosol] + L-cysteinylglycine [extracellular space] + H2O [cytosol] -> ADP [cytosol] + L-cysteinylglycine [cytosol] + H+ [cytosol] + phosphate [cytosol]. L-cysteinylglycine transport via ABC system, encoded by (SMS_RS04160 or SMS_RS12355) or (SMS_RS04170 or SMS_RS12345) or (SMS_RS04155 or SMS_RS12350) or (SMS_RS04175 or SMS_RS12330).
- ATP [cytosol] + Choline [extracellular space] + H2O [cytosol] -> ADP [cytosol] + Choline [cytosol] + H+ [cytosol] + phosphate [cytosol]. choline transport via ABC system, encoded by SMS_RS04635 and SMS_RS04620 and SMS_RS04630 and SMS_RS04625.
- Choline [extracellular space] + H+ [extracellular space] <-> Choline [cytosol] + H+ [cytosol]. choline transport via proton symport, reversible, encoded by SMS_RS12195.
- ATP [cytosol] + Choline sulfate [extracellular space] + H2O [cytosol] -> ADP [cytosol] + Choline sulfate [cytosol] + H+ [cytosol] + phosphate [cytosol]. Choline ABC transport, encoded by SMS_RS04630 and SMS_RS04625 and SMS_RS04620 and SMS_RS04635.
- CO2 [extracellular space] <-> CO2 [cytosol]. CO2 Transporter via Diffusion, no gene assigned.
- Co2+ [cytosol] <-> Co2+ [extracellular space]. cobalt transport in/out via permease (no H+), encoded by SMS_RS13195.
- ATP [cytosol] + L-Carnitine [extracellular space] + H2O [cytosol] -> ADP [cytosol] + L-Carnitine [cytosol] + H+ [cytosol] + phosphate [cytosol]. L-carnitine transport via ABC system, encoded by SMS_RS04635 and SMS_RS04625 and SMS_RS04630 and SMS_RS04620.
- ATP [cytosol] + crotonobetaine [extracellular space] + H2O [cytosol] -> ADP [cytosol] + crotonobetaine [cytosol] + H+ [cytosol] + phosphate [cytosol]. Crotono-betaine ABC transport, encoded by SMS_RS11835 and SMS_RS11840 and SMS_RS11840.
- D-alanine [extracellular space] + H+ [extracellular space] <-> D-alanine [cytosol] + H+ [cytosol]. D-Alanine Transport via Proton Symport, encoded by (SMS_RS04425 or SMS_RS05020) or (unknown gene and (SMS_RS04425 or SMS_RS05020)).
- ATP [cytosol] + Gemcitabine [extracellular space] + H2O [cytosol] -> ADP [cytosol] + Gemcitabine [cytosol] + H+ [cytosol] + phosphate [cytosol]. Gemcitabine (2,2-difluorodeoxycytidine) Purine nucleoside ABC transporter, no gene assigned.
- 2,2-Difluorodeoxyuridine [cytosol] -> 2,2-Difluorodeoxyuridine [extracellular space]. 2,2-Difluorodeoxyuridine export, no gene assigned.
- L-dopa [extracellular space] + Dopamine [cytosol] <-> L-dopa [cytosol] + Dopamine [extracellular space]. L-Dopa/Dopamine antiport, encoded by 1157479.3.343.peg.
- L-dopa [extracellular space] + Dopamine [cytosol] + H+ [cytosol] + Sodium [extracellular space] <-> L-dopa [cytosol] + Dopamine [extracellular space] + H+ [extracellular space] + Sodium [cytosol]. L-Dopa/Dopamine antiport via Na+ and proton, encoded by 1157479.3.344.peg.
- ATP [cytosol] + 2-deoxy-D-ribose [extracellular space] + H2O [cytosol] -> ADP [cytosol] + 2-deoxy-D-ribose [cytosol] + H+ [cytosol] + phosphate [cytosol]. Deoxyribose transport via ABC system, encoded by unknown gene and SMS_RS05430 and unknown genes.
- H+ [extracellular space] + D-serine [extracellular space] <-> H+ [cytosol] + D-serine [cytosol]. d_Serine transport via proton symport, encoded by SMS_RS04425 or SMS_RS05020.
- H+ [extracellular space] + D-lactate [extracellular space] <-> H+ [cytosol] + D-lactate [cytosol]. D-Lactate Transport via Proton Symport, no gene assigned.
- Ethanol [extracellular space] + H+ [extracellular space] <-> Ethanol [cytosol] + H+ [cytosol]. ethanol reversible transport via proton symport, no gene assigned.
- ATP [cytosol] + Fe2+ [extracellular space] + H2O [cytosol] -> ADP [cytosol] + Fe2+ [cytosol] + H+ [cytosol] + phosphate [cytosol]. iron (II) transport via ABC system, encoded by SMS_RS11820.
- ATP [cytosol] + Fe3+ [extracellular space] + H2O [cytosol] -> ADP [cytosol] + Fe3+ [cytosol] + H+ [cytosol] + phosphate [cytosol]. iron (III) transport via ABC system (EC 3.6.3.30), no gene assigned.
- ATP [cytosol] + Ferrichrome [extracellular space] + H2O [cytosol] -> ADP [cytosol] + Ferrichrome [cytosol] + H+ [cytosol] + phosphate [cytosol]. Ferrichrome transport via ABC module, encoded by SMS_RS04220 and SMS_RS04225 and SMS_RS04210.
- Formate [extracellular space] + H+ [extracellular space] <-> Formate [cytosol] + H+ [cytosol]. formate transport in via proton symport, encoded by SMS_RS04330.
- D-Fructose [extracellular space] + Phosphoenolpyruvate [cytosol] -> D-Fructose 1-phosphate [cytosol] + Pyruvate [cytosol]. D-fructose transport via PEP:Pyr PTS, encoded by (SMS_RS12875 or SMS_RS12870 or SMS_RS06135) and SMS_RS13985 and (SMS_RS06135 or SMS_RS12875) and unknown gene and (SMS_RS12875 or SMS_RS06135).
- D-Fructose [extracellular space] <-> D-Fructose [cytosol]. Transport of D-Fructose via Uniport, no gene assigned.
- galactitol [extracellular space] + Phosphoenolpyruvate [cytosol] -> Galactitol 1-phosphate [cytosol] + Pyruvate [cytosol]. Galactitol transport via PEP:Pyr PTS, encoded by SMS_RS11080 and SMS_RS11075 and SMS_RS13985 and unknown gene and SMS_RS11070.
- ATP [cytosol] + D-Galactose [extracellular space] + H2O [cytosol] -> ADP [cytosol] + D-Galactose [cytosol] + H+ [cytosol] + phosphate [cytosol]. D-galactose transport via ABC system (EC 3.6.3.17), no gene assigned.
- D-Galactose [extracellular space] <-> D-Galactose [cytosol]. Galactose Transport (Uniport), no gene assigned.
- D-Galactose [extracellular space] + 2 H+ [extracellular space] -> D-Galactose [cytosol] + 2 H+ [cytosol]. D-Galactose Transport via Proton Symport, encoded by SMS_RS12040.
- D-Glucosamine [extracellular space] + Phosphoenolpyruvate [cytosol] -> D-Glucosamine 6-phosphate [cytosol] + Pyruvate [cytosol]. D-glucosamine transport via PEP:Pyr PTS, encoded by unknown gene and SMS_RS13985.
- ATP [cytosol] + gamma-butyrobetaine [extracellular space] + H2O [cytosol] -> ADP [cytosol] + gamma-butyrobetaine [cytosol] + H+ [cytosol] + phosphate [cytosol]. gbbtn[c] ABC transport, encoded by SMS_RS11840 and SMS_RS11835 and SMS_RS11840.
- ATP [cytosol] + D-glucose [extracellular space] + H2O [cytosol] -> ADP [cytosol] + D-glucose [cytosol] + H+ [cytosol] + phosphate [cytosol]. D-glucose transport via ABC system (EC 3.6.3.17), encoded by ((SMS_RS11020 or SMS_RS10705) and SMS_RS10715 and (SMS_RS11015 or SMS_RS10710)) or SMS_RS12405.
- D-glucose [extracellular space] + Phosphoenolpyruvate [cytosol] -> D-Glucose 6-phosphate [cytosol] + Pyruvate [cytosol]. D-glucose transport via PEP:Pyr PTS, encoded by unknown genes and SMS_RS13985 and unknown genes or (SMS_RS05265 and SMS_RS05265).
- ATP [cytosol] + L-glutamine [extracellular space] + H2O [cytosol] -> ADP [cytosol] + L-glutamine [cytosol] + H+ [cytosol] + phosphate [cytosol]. L-glutamine transport via ABC system (EC 3.6.3.21), encoded by SMS_RS15075 and SMS_RS06285 and unknown gene.
- 4-Aminobutanoate [cytosol] + L-glutamate [extracellular space] <-> 4-Aminobutanoate [extracellular space] + L-glutamate [cytosol]. 4-aminobutyrate/glutamate antiport, encoded by SMS_RS14290.
- ATP [cytosol] + Glycyl-L-asparagine [extracellular space] + H2O [cytosol] -> ADP [cytosol] + Glycyl-L-asparagine [cytosol] + H+ [cytosol] + phosphate [cytosol]. Glycyl-L-asparagine transport via ABC system, encoded by (SMS_RS04160 or SMS_RS12355) or (SMS_RS04170 or SMS_RS12345) or (SMS_RS04155 or SMS_RS12350) or (SMS_RS12330 or SMS_RS04175).
- ATP [cytosol] + Glycyl-L-aspartate [extracellular space] + H2O [cytosol] -> ADP [cytosol] + Glycyl-L-aspartate [cytosol] + H+ [cytosol] + phosphate [cytosol]. Glycyl-L-aspartate transport via ABC system, encoded by (SMS_RS12355 or SMS_RS04160) or (SMS_RS12345 or SMS_RS04170) or (SMS_RS04155 or SMS_RS12350) or (SMS_RS04175 or SMS_RS12330).
- ATP [cytosol] + glycine betaine [extracellular space] + H2O [cytosol] -> ADP [cytosol] + glycine betaine [cytosol] + H+ [cytosol] + phosphate [cytosol]. Glycine betaine transport via ABC system, encoded by (SMS_RS11835 and SMS_RS11840 and SMS_RS11840) or SMS_RS15680 or SMS_RS15685 or SMS_RS11835.
- ATP [cytosol] + Gly-Cys [extracellular space] + H2O [cytosol] -> ADP [cytosol] + Gly-Cys [cytosol] + H+ [cytosol] + phosphate [cytosol]. Gly-Cys ABC transporter, encoded by (SMS_RS04160 or SMS_RS12355) or (SMS_RS12345 or SMS_RS04170) or (SMS_RS04155 or SMS_RS12350) or (SMS_RS12330 or SMS_RS04175).
- Glycerol [cytosol] <-> Glycerol [extracellular space]. Glycerol Transport via Channel, encoded by SMS_RS04285 or SMS_RS05105.
- ATP [cytosol] + Glycyl-L-glutamine [extracellular space] + H2O [cytosol] -> ADP [cytosol] + Glycyl-L-glutamine [cytosol] + H+ [cytosol] + phosphate [cytosol]. Glycyl-L-glutamine transport via ABC system, encoded by (SMS_RS12355 or SMS_RS04160) or (SMS_RS04170 or SMS_RS12345) or (SMS_RS12350 or SMS_RS04155) or (SMS_RS04175 or SMS_RS12330).
- ATP [cytosol] + Glycyl-L-glutamate [extracellular space] + H2O [cytosol] -> ADP [cytosol] + Glycyl-L-glutamate [cytosol] + H+ [cytosol] + phosphate [cytosol]. Glycyl-L-glutamate transport via ABC system, encoded by (SMS_RS12355 or SMS_RS04160) or (SMS_RS12345 or SMS_RS04170) or (SMS_RS12350 or SMS_RS04155) or (SMS_RS04175 or SMS_RS12330).
- Glycylleucine [extracellular space] + H+ [extracellular space] -> Glycylleucine [cytosol] + H+ [cytosol]. Transport of Glycylleucine by the Apical Pept1 Amino Acid Transporters, encoded by (SMS_RS12355 or SMS_RS04160) or (SMS_RS12345 or SMS_RS04170) or (SMS_RS04155 or SMS_RS12350) or (SMS_RS04175 or SMS_RS12330).
- ATP [cytosol] + Glycyl-L-methionine [extracellular space] + H2O [cytosol] -> ADP [cytosol] + Glycyl-L-methionine [cytosol] + H+ [cytosol] + phosphate [cytosol]. Glycyl-L-methionine transport via ABC system, encoded by (SMS_RS12355 or SMS_RS04160) or (SMS_RS04170 or SMS_RS12345) or (SMS_RS12350 or SMS_RS04155) or (SMS_RS12330 or SMS_RS04175).
- ATP [cytosol] + Glycylphenylalanine [extracellular space] + H2O [cytosol] -> ADP [cytosol] + Glycylphenylalanine [cytosol] + H+ [cytosol] + phosphate [cytosol]. Glycyl-L-phenylalanine transport via ABC system, encoded by (SMS_RS12355 or SMS_RS04160) or (SMS_RS12345 or SMS_RS04170) or (SMS_RS12350 or SMS_RS04155) or (SMS_RS04175 or SMS_RS12330).
- ATP [cytosol] + Glycylproline [extracellular space] + H2O [cytosol] -> ADP [cytosol] + Glycylproline [cytosol] + H+ [cytosol] + phosphate [cytosol]. Glycyl-L-proline transport via ABC system, encoded by (SMS_RS04160 or SMS_RS12355) or (SMS_RS04170 or SMS_RS12345) or (SMS_RS04155 or SMS_RS12350) or (SMS_RS12330 or SMS_RS04175).
- ATP [cytosol] + Glycyl-L-tyrosine [extracellular space] + H2O [cytosol] -> ADP [cytosol] + Glycyl-L-tyrosine [cytosol] + H+ [cytosol] + phosphate [cytosol]. Glycyl-L-tyrosine transport via ABC system, encoded by (SMS_RS12355 or SMS_RS04160) or (SMS_RS12345 or SMS_RS04170) or (SMS_RS04155 or SMS_RS12350) or (SMS_RS12330 or SMS_RS04175).
- Glycine [extracellular space] + H+ [extracellular space] <-> Glycine [cytosol] + H+ [cytosol]. Glycine Reversible Transport via Proton Symport, encoded by 1157479.3.177_7.peg or 1157479.3.2401_7.peg or 1157479.3.299_7.peg.
- H2O [extracellular space] <-> H2O [cytosol]. H2O Transport via Diffusion, no gene assigned.
- ATP [cytosol] + H2O [cytosol] + Protoheme [extracellular space] -> ADP [cytosol] + H+ [cytosol] + Protoheme [cytosol] + phosphate [cytosol]. Heme transport via ABC system (EC 3.6.3.41), no gene assigned.
- ATP [cytosol] + H2O [cytosol] + Hg2+ [cytosol] -> ADP [cytosol] + H+ [cytosol] + Hg2+ [extracellular space] + phosphate [cytosol]. Mercury (Hg+2) ABC transporter, encoded by SMS_RS07160 or SMS_RS07190 or SMS_RS07165 or SMS_RS14125 or SMS_RS15255.
- L-histidine [cytosol] <-> L-histidine [extracellular space]. Transport of L-Histidine by Y+ Transporter, encoded by 1157479.3.2520_16.peg.
- Hypoxanthine [extracellular space] <-> Hypoxanthine [cytosol]. Hypoxanthine Transport, encoded by SMS_RS14155 or SMS_RS05060.
- H+ [extracellular space] + L-isoleucine [extracellular space] <-> H+ [cytosol] + L-isoleucine [cytosol]. L-isoleucine reversible transport via proton symport, encoded by SMS_RS04415 or SMS_RS07455.
- L-isoleucine [extracellular space] + Sodium [extracellular space] -> L-isoleucine [cytosol] + Sodium [cytosol]. Transport of L-Isoleucine  via Sodium Symport, encoded by 1157479.3.175_27.peg.
- H+ [extracellular space] + Lactulose [extracellular space] <-> H+ [cytosol] + Lactulose [cytosol]. Lactulose transport via proton symport, no gene assigned.
- Lactose [extracellular space] + Phosphoenolpyruvate [cytosol] -> Lactose 6-phosphate [cytosol] + Pyruvate [cytosol]. Lactose transport via PEP:Pyr PTS (EC 2.8.3.1), encoded by SMS_RS03805 or SMS_RS03800 or SMS_RS03805.
- H+ [extracellular space] + L-leucine [extracellular space] <-> H+ [cytosol] + L-leucine [cytosol]. L-leucine reversible transport via proton symport, encoded by SMS_RS07455 or SMS_RS04415.
- L-leucine [extracellular space] + Sodium [extracellular space] -> L-leucine [cytosol] + Sodium [cytosol]. Transport of L-Leucine via Sodium Symport, encoded by 1157479.3.175_27.peg.
- H+ [extracellular space] + L-lysine [extracellular space] <-> H+ [cytosol] + L-lysine [cytosol]. L-lysine reversible transport via proton symport, encoded by 1157479.3.178_28.peg or 1157479.3.179_23_24.peg or 1157479.3.179_23_24.peg.
- H+ [extracellular space] + L-lactate [extracellular space] <-> H+ [cytosol] + L-lactate [cytosol]. L-Lactate Reversible Transport via Proton Symport, no gene assigned.
- ATP [cytosol] + H2O [cytosol] + Maltohexaose [extracellular space] -> ADP [cytosol] + H+ [cytosol] + Maltohexaose [cytosol] + phosphate [cytosol]. maltohexaose transport via ABC system, encoded by (SMS_RS16980 or SMS_RS16985 or SMS_RS14420) or (SMS_RS14425 or SMS_RS12010) or SMS_RS14415.
- ATP [cytosol] + H2O [cytosol] + maltotriose [extracellular space] -> ADP [cytosol] + H+ [cytosol] + maltotriose [cytosol] + phosphate [cytosol]. Maltotriose transport via ABC system (EC 3.6.3), encoded by unknown gene and (SMS_RS14425 or SMS_RS12010) and (SMS_RS14420 or SMS_RS16985 or SMS_RS16980) and SMS_RS14415.
- ATP [cytosol] + H2O [cytosol] + Maltose [extracellular space] -> ADP [cytosol] + H+ [cytosol] + Maltose [cytosol] + phosphate [cytosol]. maltose transport via ABC system (EC 3.6.3.19), encoded by ((SMS_RS10705 or SMS_RS11020) and (SMS_RS11015 or SMS_RS10710) and SMS_RS10715) or SMS_RS12405 or ((SMS_RS14425 or SMS_RS12010) and (SMS_RS14420 or SMS_RS16985 or SMS_RS16980) and SMS_RS14415).
- Maltose [extracellular space] + Phosphoenolpyruvate [cytosol] -> Maltose 6-phosphate [cytosol] + Pyruvate [cytosol]. maltose transport via PEP:Pyr PTS, encoded by SMS_RS13985 and SMS_RS05265 and SMS_RS05265 and unknown gene.
- ATP [cytosol] + H2O [cytosol] + mannotriose (beta-1,4) [extracellular space] -> ADP [cytosol] + H+ [cytosol] + mannotriose (beta-1,4) [cytosol] + phosphate [cytosol]. mannotriose transport via ABC transporter, no gene assigned.
- ATP [cytosol] + H2O [cytosol] + D-Mannose [extracellular space] -> ADP [cytosol] + H+ [cytosol] + D-Mannose [cytosol] + phosphate [cytosol]. mannose transport via ABC transporter, no gene assigned.
- D-Mannose [extracellular space] + Phosphoenolpyruvate [cytosol] -> D-Mannose 6-phosphate [cytosol] + Pyruvate [cytosol]. D-mannose transport via PEP:Pyr PTS, encoded by (SMS_RS13125 or SMS_RS12460) or ((SMS_RS13115 or SMS_RS13110 or SMS_RS12450) and SMS_RS13985 and (SMS_RS12455 or SMS_RS13120) and SMS_RS13115 and unknown gene).
- ATP [cytosol] + H2O [cytosol] + L-methionyl-L-alanine [extracellular space] -> ADP [cytosol] + H+ [cytosol] + L-methionyl-L-alanine [cytosol] + phosphate [cytosol]. L-methionyl-L-alanine transport via ABC system, encoded by (SMS_RS12355 or SMS_RS04160) or (SMS_RS04170 or SMS_RS12345) or (SMS_RS12350 or SMS_RS04155) or (SMS_RS04175 or SMS_RS12330).
- ATP [cytosol] + H2O [cytosol] + D-Methionine [extracellular space] -> ADP [cytosol] + H+ [cytosol] + D-Methionine [cytosol] + phosphate [cytosol]. D-methionine transport via ABC system, encoded by unknown gene and (SMS_RS08700 or SMS_RS08475) and (SMS_RS08480 or SMS_RS08705).
- ATP [cytosol] + H2O [cytosol] + L-Methionine Sulfoxide [extracellular space] -> ADP [cytosol] + H+ [cytosol] + L-Methionine Sulfoxide [cytosol] + phosphate [cytosol]. L-methionine S-oxide transport via ABC system, encoded by unknown gene and (SMS_RS08700 or SMS_RS08475) and (SMS_RS08705 or SMS_RS08480).
- ATP [cytosol] + H2O [cytosol] + L-methionine-R-sulfoxide [extracellular space] -> ADP [cytosol] + H+ [cytosol] + L-methionine-R-sulfoxide [cytosol] + phosphate [cytosol]. L-methionine R-oxide transport via ABC system, encoded by (SMS_RS08475 or SMS_RS08700) and (SMS_RS08480 or SMS_RS08705) and unknown gene.
- ATP [cytosol] + H2O [cytosol] + L-methionine [extracellular space] -> ADP [cytosol] + H+ [cytosol] + L-methionine [cytosol] + phosphate [cytosol]. L-methionine transport via ABC system, encoded by 1157479.3.2406_25.peg or 1157479.3.2407_24.peg or 1157479.3.2408_23.peg or 1157479.3.2409_23.peg or 1157479.3.2452_25.peg or 1157479.3.2453_24.peg or 1157479.3.2454_23.peg or 1157479.3.420_23.peg.
- Menaquinone 8 [cytosol] <-> Menaquinone 8 [extracellular space]. Menaquinone Secretion/ Uptake (Menaquinone 8), no gene assigned.
- D-Mannitol [extracellular space] + Phosphoenolpyruvate [cytosol] -> D-Mannitol 1-phosphate [cytosol] + Pyruvate [cytosol]. mannitol transport via PEP:Pyr PTS, encoded by unknown gene and (SMS_RS12160 or SMS_RS12135) and (SMS_RS12145 or SMS_RS12165) and SMS_RS13985 and (SMS_RS12135 or SMS_RS12160).
- ATP [cytosol] + H2O [cytosol] + Mn2+ [extracellular space] -> ADP [cytosol] + H+ [cytosol] + Mn2+ [cytosol] + phosphate [cytosol]. manganese transport via ABC system (EC 3.6.3.35), encoded by SMS_RS09015 and unknown gene and SMS_RS09010 and SMS_RS09005.
- H+ [extracellular space] + Mn2+ [extracellular space] -> H+ [cytosol] + Mn2+ [cytosol]. manganese transport in via proton symport, encoded by SMS_RS07535.
- Menaquinone 7 [cytosol] -> Menaquinone 7 [extracellular space]. Menaquinone 7 secretion, no gene assigned.
- ATP [cytosol] + H2O [cytosol] + Nicotinate [extracellular space] -> ADP [cytosol] + H+ [cytosol] + Nicotinate [cytosol] + phosphate [cytosol]. Nicotinic acid transport in via ABC transporter, encoded by 1157479.3.916.peg.
- H+ [extracellular space] + Sodium [cytosol] <-> H+ [cytosol] + Sodium [extracellular space]. Sodium Proton Antiporter (H:Na Is 1:1), encoded by SMS_RS14330 or (unknown gene and SMS_RS14330).
- Ammonium [extracellular space] <-> Ammonium [cytosol]. Transport of Ammonium ion (EC 3.2.1.18), no gene assigned.
- O2 [extracellular space] -> O2 [cytosol]. O2 transport in via diffusion, no gene assigned.
- ATP [cytosol] + H2O [cytosol] + Lead [cytosol] -> ADP [cytosol] + H+ [cytosol] + Lead [extracellular space] + phosphate [cytosol]. Lead (Pb+2) ABC transporter, encoded by SMS_RS07190 or SMS_RS07165 or SMS_RS07160 or SMS_RS15255 or SMS_RS14125.
- H+ [extracellular space] + L-phenylalanine [extracellular space] <-> H+ [cytosol] + L-phenylalanine [cytosol]. L-phenylalanine reversible transport via proton symport, no gene assigned.
- ATP [cytosol] + H2O [cytosol] + phosphate [extracellular space] -> ADP [cytosol] + H+ [cytosol] + 2 phosphate [cytosol]. phosphate transport via ABC system (EC 3.6.3.27), encoded by (SMS_RS07630 or SMS_RS07625) and SMS_RS07640 and SMS_RS07635 and (SMS_RS07045 or SMS_RS07645).
- ATP [cytosol] + H2O [cytosol] + (R)-Pantothenate [extracellular space] -> ADP [cytosol] + H+ [cytosol] + phosphate [cytosol] + (R)-Pantothenate [cytosol]. Pantothenate transport via ECF transporter, encoded by 1157479.3.1405.peg or 1157479.3.2357.peg.
- ATP [cytosol] + H2O [cytosol] + L-proline [extracellular space] -> ADP [cytosol] + H+ [cytosol] + phosphate [cytosol] + L-proline [cytosol]. L-proline transport via ABC system, encoded by SMS_RS15680 or SMS_RS15685.
- ATP [cytosol] + H2O [cytosol] + Putrescine [extracellular space] -> ADP [cytosol] + H+ [cytosol] + phosphate [cytosol] + Putrescine [cytosol]. Putrescine-ABC transport (EC 3.6.3.31), encoded by SMS_RS08220 and unknown genes and SMS_RS08215 and unknown gene and SMS_RS08210 and SMS_RS08205.
- ATP [cytosol] + H2O [cytosol] + Pyridoxine [extracellular space] -> ADP [cytosol] + H+ [cytosol] + phosphate [cytosol] + Pyridoxine [cytosol]. Pyridoxine transport via ECF transporter, encoded by 1157479.3.1351_18.peg.
- ATP [cytosol] + H2O [cytosol] + Ubiquinone-8 [extracellular space] -> ADP [cytosol] + H+ [cytosol] + phosphate [cytosol] + Ubiquinone-8 [cytosol]. Ubiquinone-8 uptake via ABC transporter, no gene assigned.
- H+ [extracellular space] + Riboflavin [extracellular space] <-> H+ [cytosol] + Riboflavin [cytosol]. riboflavin transport in via proton symport reversible, encoded by SMS_RS16005.
- ATP [cytosol] + H2O [cytosol] + Riboflavin [extracellular space] -> ADP [cytosol] + H+ [cytosol] + phosphate [cytosol] + Riboflavin [cytosol]. Riboflavin Transport (ATP Dependent), encoded by 1157479.3.1658.peg.
- Phosphoenolpyruvate [cytosol] + Salicin [extracellular space] -> Pyruvate [cytosol] + Salicin 6-phosphate [cytosol]. salicin transport via PEP:Pyr PTS, encoded by unknown gene and (SMS_RS07510 or SMS_RS08570) and (SMS_RS08570 or SMS_RS07510) and (SMS_RS07510 or SMS_RS08570) and SMS_RS13985.
- Phosphoenolpyruvate [cytosol] + D-glucitol [extracellular space] -> Pyruvate [cytosol] + D-Sorbitol 6-phosphate [cytosol]. D sorbitol transport via PEPPyr PTS, encoded by unknown gene and (SMS_RS05660 or SMS_RS12085) and SMS_RS05670 and SMS_RS05665 and SMS_RS13985.
- H+ [extracellular space] + L-serine [extracellular space] <-> H+ [cytosol] + L-serine [cytosol]. L-serine reversible transport via proton symport, encoded by SMS_RS05020 or SMS_RS04425.
- ATP [cytosol] + H2O [cytosol] + Siroheme [extracellular space] -> ADP [cytosol] + H+ [cytosol] + phosphate [cytosol] + Siroheme [cytosol]. Siroheme transport via ABC system, no gene assigned.
- H+ [extracellular space] + sulfate [extracellular space] <-> H+ [cytosol] + sulfate [cytosol]. sulfate transport in via proton symport, encoded by SMS_RS13080.
- ATP [cytosol] + H2O [cytosol] + Spermidine [extracellular space] -> ADP [cytosol] + H+ [cytosol] + phosphate [cytosol] + Spermidine [cytosol]. spermidine transport via ABC system (EC 3.6.3.31), encoded by SMS_RS08215 and SMS_RS08210 and unknown gene and SMS_RS08205 and unknown genes and SMS_RS08220.
- ATP [cytosol] + H2O [cytosol] + Stachyose [extracellular space] -> ADP [cytosol] + H+ [cytosol] + phosphate [cytosol] + Stachyose [cytosol]. stachyose transport via ABC system (import), no gene assigned.
- H+ [extracellular space] + Succinate [extracellular space] <-> H+ [cytosol] + Succinate [cytosol]. succinate transport via proton symport, no gene assigned.
- Phosphoenolpyruvate [cytosol] + Sucrose [extracellular space] -> Pyruvate [cytosol] + Sucrose 6-phosphate [cytosol]. sucrose transport via PEP:Pyr PTS (EC 2.7.1.69), encoded by unknown gene and (SMS_RS10220 or SMS_RS08415) and SMS_RS13985 and (SMS_RS08415 or SMS_RS10220).
- ATP [cytosol] + H2O [cytosol] + Thiamin [extracellular space] -> ADP [cytosol] + H+ [cytosol] + phosphate [cytosol] + Thiamin [cytosol]. thiamine transport via ABC system, encoded by 1157479.3.1585_25.peg or 1157479.3.1586_23.peg or 1157479.3.1588_24.peg.
- H+ [extracellular space] + L-threonine [extracellular space] <-> H+ [cytosol] + L-threonine [cytosol]. L-threonine reversible transport via proton symport, no gene assigned.
- Phosphoenolpyruvate [cytosol] + Trehalose [extracellular space] -> Pyruvate [cytosol] + alpha,alpha-Trehalose 6-phosphate [cytosol]. trehalose transport via PEP:Pyr PTS (EC 2.7.1.69), encoded by unknown gene and SMS_RS04370 and SMS_RS13985 and SMS_RS04370.
- H+ [extracellular space] + L-tryptophan [extracellular space] <-> H+ [cytosol] + L-tryptophan [cytosol]. L-tryptophan reversible transport via proton symport, no gene assigned.
- H+ [extracellular space] + Tyramine [extracellular space] <-> H+ [cytosol] + Tyramine [cytosol]. Tyramine transport in via proton symport reversible, no gene assigned.
- H+ [extracellular space] + L-tyrosine [extracellular space] <-> H+ [cytosol] + L-tyrosine [cytosol]. L-tyrosine reversible transport via proton symport, encoded by 1157479.3.343.peg.
- H+ [extracellular space] + uracil [extracellular space] -> H+ [cytosol] + uracil [cytosol]. uracil transport in via proton symport, encoded by SMS_RS14760.
- H+ [extracellular space] + L-valine [extracellular space] <-> H+ [cytosol] + L-valine [cytosol]. L-valine reversible transport via proton symport, encoded by SMS_RS07455 or SMS_RS04415.
- Sodium [extracellular space] + L-valine [extracellular space] -> Sodium [cytosol] + L-valine [cytosol]. L-Valine Transport in via Sodium Symport, encoded by 1157479.3.175_27.peg.
- H+ [extracellular space] + Xanthine [extracellular space] -> H+ [cytosol] + Xanthine [cytosol]. xanthine transport in via proton symport, encoded by 1157479.3.1552.peg.
- aldehydo-D-xylose [extracellular space] <-> aldehydo-D-xylose [cytosol]. D-Xylose Reversible Transport, encoded by SMS_RS12040.
- Chloride [extracellular space] <-> Chloride [cytosol]. Major Facilitator(MFS) TCDB:2.A.1.14.6, encoded by SMS_RS07265.
- 1,4-Dihydroxy-2-naphthoate [extracellular space] <-> 1,4-Dihydroxy-2-naphthoate [cytosol]. Transport of 1,4-Dihydroxy-2-naphthoate, hypothetical reaction, no gene assigned.
- ATP [cytosol] + Cu2+ [extracellular space] + H2O [cytosol] -> ADP [cytosol] + Cu2+ [cytosol] + H+ [cytosol] + phosphate [cytosol]. Copper transport via ABC system (EC 3.6.3.4), encoded by SMS_RS09405 or SMS_RS15255 or SMS_RS14125 or SMS_RS07165 or SMS_RS07190 or SMS_RS07160.
- ATP [cytosol] + Cu2+ [cytosol] + H2O [cytosol] -> ADP [cytosol] + Cu2+ [extracellular space] + H+ [cytosol] + phosphate [cytosol]. Copper export via ATPase (EC 3.6.3, 3.6.3.4), encoded by SMS_RS07165 or SMS_RS07190 or SMS_RS07160 or SMS_RS09405 or SMS_RS15255 or SMS_RS14125.
- ATP [cytosol] + Folate [cytosol] + H2O [cytosol] -> ADP [cytosol] + Folate [extracellular space] + H+ [cytosol] + phosphate [cytosol]. Folate Transport by ABCa11, encoded by 1157479.3.106_27.peg or 1157479.3.107_27.peg or 1157479.3.108_26.peg or 1157479.3.1623_25.peg or 1157479.3.919_25.peg.
- Folate [extracellular space] + H+ [extracellular space] <-> Folate [cytosol] + H+ [cytosol]. Folate Transport via Proton Symport, no gene assigned.
- ATP [cytosol] + H2O [cytosol] + magnesium [extracellular space] -> ADP [cytosol] + H+ [cytosol] + magnesium [cytosol] + phosphate [cytosol]. magnesium transport via ABC system (EC 3.6.3.2), no gene assigned.
- magnesium [cytosol] <-> magnesium [extracellular space]. magnesium transport in/out via permease (no H+), encoded by SMS_RS13195.
- ATP [cytosol] + H2O [cytosol] + D-ribose [cytosol] -> ADP [cytosol] + H+ [cytosol] + phosphate [cytosol] + D-ribose [extracellular space]. D-ribose transport out via ABC system, encoded by unknown gene and SMS_RS05430 and unknown genes.
- ATP [cytosol] + H2O [cytosol] + D-ribose [extracellular space] -> ADP [cytosol] + H+ [cytosol] + phosphate [cytosol] + D-ribose [cytosol]. D-ribose transport via ABC system (EC 3.6.3.17), encoded by unknown genes and SMS_RS05430 and unknown gene.

Genes: SMS_RS11315, SMS_RS16330, SMS_RS13985, 1157479.3.1340_58.peg, SMS_RS12355, SMS_RS04160, SMS_RS04170, SMS_RS12345, SMS_RS12350, SMS_RS04155, SMS_RS04175, SMS_RS12330, 1157479.3.177.peg, 1157479.3.299.peg, 1157479.3.2401.peg, SMS_RS08570, SMS_RS07510, SMS_RS10705, SMS_RS11020, SMS_RS10710, SMS_RS11015, SMS_RS10715, SMS_RS12405, SMS_RS15410, SMS_RS15405, SMS_RS15400, SMS_RS12040, SMS_RS11840, SMS_RS11835, 1157479.3.155_16.peg, SMS_RS14125, SMS_RS15255, SMS_RS07160, SMS_RS07190, SMS_RS07165, SMS_RS13880, SMS_RS10670, SMS_RS04950, SMS_RS13330, SMS_RS16675, SMS_RS16190, SMS_RS10680, SMS_RS16305, SMS_RS16540, SMS_RS11930, SMS_RS04930, SMS_RS04955, SMS_RS04935, SMS_RS13325, SMS_RS10660, SMS_RS07695, SMS_RS04945, SMS_RS16690, SMS_RS04635, SMS_RS04620, SMS_RS04630, SMS_RS04625, SMS_RS12195, SMS_RS13195, SMS_RS09405, SMS_RS04425, SMS_RS05020, 1157479.3.343.peg, 1157479.3.344.peg, SMS_RS05430, SMS_RS11820, SMS_RS04220, SMS_RS04225, SMS_RS04210, 1157479.3.106_27.peg, 1157479.3.107_27.peg, 1157479.3.108_26.peg, 1157479.3.1623_25.peg, 1157479.3.919_25.peg, SMS_RS04330, SMS_RS12875, SMS_RS12870, SMS_RS06135, SMS_RS11080, SMS_RS11075, SMS_RS11070, SMS_RS05265, SMS_RS15075, SMS_RS06285, SMS_RS14290, SMS_RS15680, SMS_RS15685, SMS_RS04285, SMS_RS05105, 1157479.3.177_7.peg, 1157479.3.2401_7.peg, 1157479.3.299_7.peg, 1157479.3.2520_16.peg, SMS_RS14155, SMS_RS05060, SMS_RS04415, SMS_RS07455, 1157479.3.175_27.peg, SMS_RS07950, SMS_RS12185, SMS_RS13860, SMS_RS03805, SMS_RS03800, 1157479.3.178_28.peg, 1157479.3.179_23_24.peg, SMS_RS16980, SMS_RS16985, SMS_RS14420, SMS_RS14425, SMS_RS12010, SMS_RS14415, SMS_RS13125, SMS_RS12460, SMS_RS13115, SMS_RS13110, SMS_RS12450, SMS_RS12455, SMS_RS13120, SMS_RS08700, SMS_RS08475, SMS_RS08480, SMS_RS08705, 1157479.3.2406_25.peg, 1157479.3.2407_24.peg, 1157479.3.2408_23.peg, 1157479.3.2409_23.peg, 1157479.3.2452_25.peg, 1157479.3.2453_24.peg, 1157479.3.2454_23.peg, 1157479.3.420_23.peg, SMS_RS12160, SMS_RS12135, SMS_RS12145, SMS_RS12165, SMS_RS09015, SMS_RS09010, SMS_RS09005, SMS_RS07535, 1157479.3.916.peg, SMS_RS14330, SMS_RS07630, SMS_RS07625, SMS_RS07640, SMS_RS07635, SMS_RS07045, SMS_RS07645, 1157479.3.1405.peg, 1157479.3.2357.peg, SMS_RS08220, SMS_RS08215, SMS_RS08210, SMS_RS08205, 1157479.3.1351_18.peg, SMS_RS16005, 1157479.3.1658.peg, SMS_RS05660, SMS_RS12085, SMS_RS05670, SMS_RS05665, SMS_RS13080, SMS_RS10220, SMS_RS08415, 1157479.3.1585_25.peg, 1157479.3.1586_23.peg, 1157479.3.1588_24.peg, SMS_RS04370, SMS_RS14760, 1157479.3.1552.peg, SMS_RS09940, SMS_RS09950, SMS_RS09945, 1157479.3.1655.peg, 1157479.3.2391.peg, 1157479.3.2469.peg, SMS_RS07265